One subsystem of ClAceto2 (MartinsMednis/ModeRator), a genome-scale metabolic model of Clostridium acetobutylicum ATCC 824: 3 reactions and 1 gene.

reaction | equation | compartment | EC | gene rule | PMID
NaN | Acceptor + 2-Hydroxy-4-isopropenylcyclohexane-1-carboxyl-CoA <-> Reduced acceptor + 4-Isopropenyl-2-oxy-cyclohexanecarboxyl-CoA|4-Isopropenyl-2-oxy-cyclohexanecarboxyl-CoA|4-Isopropenyl-2-ketocyclohexane-1-carboxyl-CoA | cytoplasm | 1.1.-.- | CAC3392 | -
Pinocarveol dehydrogenase | Pinocarveol <-> Pinocarvone | cytoplasm | 1.1.-.- | CAC3392 | -
3-Hydroxy-2,6-dimethyl-5-methylene-heptanoyl-CoA dehydrogenase | NAD+ + 3-Hydroxy-2,6-dimethyl-5-methylene-heptanoyl-CoA <-> NADH + H+ + 2,6-Dimethyl-5-methylene-3-oxo-heptanoyl-CoA | cytoplasm | 1.1.-.- | CAC3392 | -

Subsystem: limonene and pinene degradation